One subsystem of bin91.mdl (vicru93/Community-scale-metabolic-modelling-in-AD), a genome-scale metabolic model of an organism or community that the file does not name: 7 reactions and 8 genes.
The model file names no subsystems; reactions are grouped by the subsystem or pathway that their identifiers have in BiGG, VMH, KEGG or MetaCyc, so a group may be only a fragment of its pathway.

reaction | equation | compartment | EC | gene rule | PMID
ATP:4-amino-5-hydroxymethyl-2-methylpyrimidine 5-phosphotransferase | ATP + Toxopyrimidine -> ADP + H+ + 4-Amino-5-phosphomethyl-2-methylpyrimidine | cytosol | 2.7.1.49 | bin91.fa_assembly.RAST.CDS.1845 and bin91.fa_assembly.RAST.CDS.1845_mRNA | -
ATP:4-amino-2-methyl-5-phosphomethylpyrimidine phosphotransferase | ATP + H+ + 4-Amino-5-phosphomethyl-2-methylpyrimidine -> ADP + 4-Amino-2-methyl-5-diphosphomethylpyrimidine | cytosol | 2.7.4.7 | bin91.fa_assembly.RAST.CDS.1845 and bin91.fa_assembly.RAST.CDS.1845_mRNA | -
2-methyl-4-amino-5-hydroxymethylpyrimidine-diphosphate:4-methyl-5-(2-phosphoethyl)-thiazole 2-methyl-4-aminopyridine-5-methenyltransferase | 4-Methyl-5--2-phosphoethyl-thiazole + 4-Amino-2-methyl-5-diphosphomethylpyrimidine -> PPi + Thiamine phosphate | cytosol | 2.5.1.3 | bin91.fa_assembly.RAST.CDS.1846 and bin91.fa_assembly.RAST.CDS.1846_mRNA | -
ATP:thiamin-phosphate phosphotransferase | ATP + H+ + Thiamine phosphate -> ADP + TPP | cytosol | 2.7.4.16 | bin91.fa_assembly.RAST.CDS.889 and bin91.fa_assembly.RAST.CDS.889_mRNA | -
thiamine-phosphate diphosphorylase | 2 H+ + 4-Amino-2-methyl-5-diphosphomethylpyrimidine + 2-(2-Carboxy-4-methylthiazol-5-yl)ethyl phosphate -> CO2 + PPi + Thiamine phosphate | cytosol | 2.5.1.3 | bin91.fa_assembly.RAST.CDS.1846 and bin91.fa_assembly.RAST.CDS.1846_mRNA | -
ATP:4-methyl-5-(2-hydroxyethyl)-thiazole 2-phosphotransferase | ATP + 4-Methyl-5--2-hydroxyethyl-thiazole -> ADP + H+ + 4-Methyl-5--2-phosphoethyl-thiazole | cytosol | 2.7.1.50 | bin91.fa_assembly.RAST.CDS.1847_mRNA and bin91.fa_assembly.RAST.CDS.1847 | -
ATP:thiamine phosphotransferase | Thiamin + ATP -> ADP + H+ + Thiamine phosphate | cytosol | 2.7.1.89 | - | -

Genes: bin91.fa_assembly.RAST.CDS.1846, bin91.fa_assembly.RAST.CDS.1846_mRNA, bin91.fa_assembly.RAST.CDS.1845, bin91.fa_assembly.RAST.CDS.1845_mRNA, bin91.fa_assembly.RAST.CDS.1847_mRNA, bin91.fa_assembly.RAST.CDS.1847, bin91.fa_assembly.RAST.CDS.889, bin91.fa_assembly.RAST.CDS.889_mRNA

Subsystem: Thiamine metabolism